Bacteria_sp_5 (MetabioinfomicsLab/Sanguineti_2025_code): sucrose biosynthesis II
Organism: an organism or community that the file does not name
7 reactions and 2 genes.

reaction | equation | compartment | EC | gene rule | PMID
rxn06096_c0: 1,4-alpha-D-Glucan:orthophosphate alpha-D-glucosyltransferase | Phosphate + Starch → Glucose-1-phosphate + Amylose | cytosol | 2.4.1.1 | mca_mca_bin_89263_contig_15744_1502_6 | -
rxn10363_c0: glycogen phosphorylase | Phosphate + branching glycogen ⇌ Glucose-1-phosphate + glycogen(n-1)branch | cytosol | 2.4.1.1 | mca_mca_bin_89263_contig_15744_1502_6 | -
rxn08126_c0: Amylomaltase (maltotriose) | Maltose + Amylotriose ⇌ D-Glucose + Maltotetraose | cytosol | 2.4.1.25, 2.4.1.3 | mca_mca_bin_89263_contig_107726_497_2005 | -
rxn08127_c0: Amylomaltase (maltotetraose) | Maltose + Maltotetraose ⇌ D-Glucose + Maltopentaose | cytosol | 2.4.1.25, 2.4.1.3 | mca_mca_bin_89263_contig_107726_497_2005 | -
rxn08128_c0: Amylomaltase (maltopentaose) | Maltose + Maltopentaose ⇌ D-Glucose + Maltohexaose | cytosol | 2.4.1.25, 2.4.1.3 | mca_mca_bin_89263_contig_107726_497_2005 | -
rxn08129_c0: Amylomaltase (maltohexaose) | Maltose + Maltohexaose ⇌ D-Glucose + Maltoheptaose | cytosol | 2.4.1.25, 2.4.1.3 | mca_mca_bin_89263_contig_107726_497_2005 | -
rxn15594_c0: R06185 | Phosphate + Dextrin → Glucose-1-phosphate + Amylose | cytosol | 2.4.1.1 | mca_mca_bin_89263_contig_15744_1502_6 | -